iMK_draft05 (jdtibochab/sensitivityAnalysis): Phosphoglycerolipid metabolism (part 2 of 5)
Organism: an organism or community that the file does not name
502 reactions and 28 genes.
The model file names no subsystems; reactions are grouped by the subsystem or pathway that their identifiers have in BiGG, VMH, KEGG or MetaCyc, so a group may be only a fragment of its pathway.

92. CDP-ethanolamine: diacylglycerol ethanolamine phosphotransferase (20:5(5Z,8Z,11Z,14Z,17Z)/16:0) (ETHAPT_EPA_PALM_c)
   1,2-Diacyl-sn-glycerol(20:5(5Z,8Z,11Z,14Z,17Z)/16:0) + CDPethanolamine C11H19N4O11P2 => CMP C9H12N3O8P + H+ + Phosphatidylethanolamine(20:5(5Z,8Z,11Z,14Z,17Z)/16:0)  (cytosol)
   Genes: CylT001222-RA
   Note: Reaction included by getModelFromHomology

93. CDP-ethanolamine: diacylglycerol ethanolamine phosphotransferase (20:5(5Z,8Z,11Z,14Z,17Z)/16:1(9Z)) (ETHAPT_EPA_HDE_c)
   1,2-Diacyl-sn-glycerol(20:5(5Z,8Z,11Z,14Z,17Z)/16:1(9Z)) + CDPethanolamine C11H19N4O11P2 => CMP C9H12N3O8P + H+ + Phosphatidylethanolamine(20:5(5Z,8Z,11Z,14Z,17Z)/16:1(9Z))  (cytosol)
   Genes: CylT001222-RA
   Note: Reaction included by getModelFromHomology

94. CDP-ethanolamine: diacylglycerol ethanolamine phosphotransferase (20:5(5Z,8Z,11Z,14Z,17Z)/18:0) (ETHAPT_EPA_STC_c)
   1,2-Diacyl-sn-glycerol(20:5(5Z,8Z,11Z,14Z,17Z)/18:0) + CDPethanolamine C11H19N4O11P2 => CMP C9H12N3O8P + H+ + Phosphatidylethanolamine(20:5(5Z,8Z,11Z,14Z,17Z)/18:0)  (cytosol)
   Genes: CylT001222-RA
   Note: Reaction included by getModelFromHomology

95. CDP-ethanolamine: diacylglycerol ethanolamine phosphotransferase (20:5(5Z,8Z,11Z,14Z,17Z)/18:1(9Z)) (ETHAPT_EPA_OLE_c)
   1,2-Diacyl-sn-glycerol(20:5(5Z,8Z,11Z,14Z,17Z)/18:1(9Z)) + CDPethanolamine C11H19N4O11P2 => CMP C9H12N3O8P + H+ + Phosphatidylethanolamine(20:5(5Z,8Z,11Z,14Z,17Z)/18:1(9Z))  (cytosol)
   Genes: CylT001222-RA
   Note: Reaction included by getModelFromHomology

96. CDP-ethanolamine: diacylglycerol ethanolamine phosphotransferase (20:5(5Z,8Z,11Z,14Z,17Z)/20:5(5Z,8Z,11Z,14Z,17Z)) (ETHAPT_EPA_EPA_c)
   1,2-Diacyl-sn-glycerol(20:5(5Z,8Z,11Z,14Z,17Z)/20:5(5Z,8Z,11Z,14Z,17Z)) + CDPethanolamine C11H19N4O11P2 => CMP C9H12N3O8P + H+ + Phosphatidylethanolamine(20:5(5Z,8Z,11Z,14Z,17Z)/20:5(5Z,8Z,11Z,14Z,17Z))  (cytosol)
   Genes: CylT001222-RA
   Note: Reaction included by getModelFromHomology

97. CDP-ethanolamine: diacylglycerol ethanolamine phosphotransferase (20:5(5Z,8Z,11Z,14Z,17Z)/22:6(4Z,7Z,10Z,13Z,16Z,19Z)) (ETHAPT_EPA_DHA_c)
   1,2-Diacyl-sn-glycerol(20:5(5Z,8Z,11Z,14Z,17Z)/22:6(4Z,7Z,10Z,13Z,16Z,19Z)) + CDPethanolamine C11H19N4O11P2 => CMP C9H12N3O8P + H+ + Phosphatidylethanolamine(20:5(5Z,8Z,11Z,14Z,17Z)/22:6(4Z,7Z,10Z,13Z,16Z,19Z))  (cytosol)
   Genes: CylT001222-RA
   Note: Reaction included by getModelFromHomology

98. CDP-ethanolamine: diacylglycerol ethanolamine phosphotransferase (22:6(4Z,7Z,10Z,13Z,16Z,19Z)/14:0) (ETHAPT_DHA_MYRS_c)
   1,2-Diacyl-sn-glycerol(22:6(4Z,7Z,10Z,13Z,16Z,19Z)/14:0) + CDPethanolamine C11H19N4O11P2 => CMP C9H12N3O8P + H+ + Phosphatidylethanolamine(22:6(4Z,7Z,10Z,13Z,16Z,19Z)/14:0)  (cytosol)
   Genes: CylT001222-RA
   Note: Reaction included by getModelFromHomology

99. CDP-ethanolamine: diacylglycerol ethanolamine phosphotransferase (22:6(4Z,7Z,10Z,13Z,16Z,19Z)/16:0) (ETHAPT_DHA_PALM_c)
   1,2-Diacyl-sn-glycerol(22:6(4Z,7Z,10Z,13Z,16Z,19Z)/16:0) + CDPethanolamine C11H19N4O11P2 => CMP C9H12N3O8P + H+ + Phosphatidylethanolamine(22:6(4Z,7Z,10Z,13Z,16Z,19Z)/16:0)  (cytosol)
   Genes: CylT001222-RA
   Note: Reaction included by getModelFromHomology

100. CDP-ethanolamine: diacylglycerol ethanolamine phosphotransferase (22:6(4Z,7Z,10Z,13Z,16Z,19Z)/16:1(9Z)) (ETHAPT_DHA_HDE_c)
   1,2-Diacyl-sn-glycerol(22:6(4Z,7Z,10Z,13Z,16Z,19Z)/16:1(9Z)) + CDPethanolamine C11H19N4O11P2 => CMP C9H12N3O8P + H+ + Phosphatidylethanolamine(22:6(4Z,7Z,10Z,13Z,16Z,19Z)/16:1(9Z))  (cytosol)
   Genes: CylT001222-RA
   Note: Reaction included by getModelFromHomology

101. CDP-ethanolamine: diacylglycerol ethanolamine phosphotransferase (22:6(4Z,7Z,10Z,13Z,16Z,19Z)/18:0) (ETHAPT_DHA_STC_c)
   1,2-Diacyl-sn-glycerol(22:6(4Z,7Z,10Z,13Z,16Z,19Z)/18:0) + CDPethanolamine C11H19N4O11P2 => CMP C9H12N3O8P + H+ + Phosphatidylethanolamine(22:6(4Z,7Z,10Z,13Z,16Z,19Z)/18:0)  (cytosol)
   Genes: CylT001222-RA
   Note: Reaction included by getModelFromHomology

102. CDP-ethanolamine: diacylglycerol ethanolamine phosphotransferase (22:6(4Z,7Z,10Z,13Z,16Z,19Z)/18:1(9Z)) (ETHAPT_DHA_OLE_c)
   1,2-Diacyl-sn-glycerol(22:6(4Z,7Z,10Z,13Z,16Z,19Z)/18:1(9Z)) + CDPethanolamine C11H19N4O11P2 => CMP C9H12N3O8P + H+ + Phosphatidylethanolamine(22:6(4Z,7Z,10Z,13Z,16Z,19Z)/18:1(9Z))  (cytosol)
   Genes: CylT001222-RA
   Note: Reaction included by getModelFromHomology

103. CDP-ethanolamine: diacylglycerol ethanolamine phosphotransferase (22:6(4Z,7Z,10Z,13Z,16Z,19Z)/20:5(5Z,8Z,11Z,14Z,17Z)) (ETHAPT_DHA_EPA_c)
   1,2-Diacyl-sn-glycerol(22:6(4Z,7Z,10Z,13Z,16Z,19Z)/20:5(5Z,8Z,11Z,14Z,17Z)) + CDPethanolamine C11H19N4O11P2 => CMP C9H12N3O8P + H+ + Phosphatidylethanolamine(22:6(4Z,7Z,10Z,13Z,16Z,19Z)/20:5(5Z,8Z,11Z,14Z,17Z))  (cytosol)
   Genes: CylT001222-RA
   Note: Reaction included by getModelFromHomology

104. CDP-ethanolamine: diacylglycerol ethanolamine phosphotransferase (22:6(4Z,7Z,10Z,13Z,16Z,19Z)/22:6(4Z,7Z,10Z,13Z,16Z,19Z)) (ETHAPT_DHA_DHA_c)
   1,2-Diacyl-sn-glycerol(22:6(4Z,7Z,10Z,13Z,16Z,19Z)/22:6(4Z,7Z,10Z,13Z,16Z,19Z)) + CDPethanolamine C11H19N4O11P2 => CMP C9H12N3O8P + H+ + Phosphatidylethanolamine(22:6(4Z,7Z,10Z,13Z,16Z,19Z)/22:6(4Z,7Z,10Z,13Z,16Z,19Z))  (cytosol)
   Genes: CylT001222-RA
   Note: Reaction included by getModelFromHomology

105. CDP-ethanolamine: diacylglycerol ethanolamine phosphotransferase (14:0/18:2(9Z,12Z)) (ETHAPT_MYRS_LNA_c)
   1,2-Diacyl-sn-glycerol(14:0/18:2(9Z,12Z)) + CDPethanolamine C11H19N4O11P2 => CMP C9H12N3O8P + H+ + Phosphatidylethanolamine(14:0/18:2(9Z,12Z))  (cytosol)
   Genes: CylT001222-RA
   Note: Reaction included by getModelFromHomology

106. UDP-sulfoquinovose synthase (UDPSQS_h), EC 3.13.1.1
   H+ + Sulfite + UDPglucose => H2O + UDP-6-sulfoquinovose  (chloroplast)
   Genes: CylT012700-RA
   Note: Reaction included by getModelFromHomology

107. 1-Tetradecanoyl-sn-glycerol-3-phosphate O-acyltransferase (C14:0) (CoA Substrate) (AGPATCOA_MYRS_MYRS_c)
   1-tetradecanoyl-sn-glycerol 3-phosphate + Tetradecanoyl-CoA (n-C14:0CoA) => 1,2-ditetradecanoyl-sn-glycerol 3-phosphate + Coenzyme A  (cytosol)
   Genes: CylT015413-RA or CylT019863-RA or CylT019866-RA or CylT026847-RA or CylT026851-RA
   Note: Reaction included by getModelFromHomology

108. 1-Tetradecanoyl-sn-glycerol-3-phosphate O-acyltransferase (C16:0) (CoA Substrate) (AGPATCOA_MYRS_PALM_c)
   1-tetradecanoyl-sn-glycerol 3-phosphate + Palmitoyl-CoA (n-C16:0CoA) => 1-tetradecanoyl-2-hexadecanoyl-sn-glycerol-3-phosphate + Coenzyme A  (cytosol)
   Genes: CylT015413-RA or CylT019863-RA or CylT019866-RA or CylT026847-RA or CylT026851-RA
   Note: Reaction included by getModelFromHomology

109. 1-Tetradecanoyl-sn-glycerol-3-phosphate O-acyltransferase (C16:1(9Z)) (CoA Substrate) (AGPATCOA_MYRS_HDE_c)
   1-tetradecanoyl-sn-glycerol 3-phosphate + Hexadecenoyl-CoA (n-C16:1CoA) => 1-tetradecanoyl-2-9-hexadecenoyl-sn-glycerol-3-phosphate + Coenzyme A  (cytosol)
   Genes: CylT015413-RA or CylT019863-RA or CylT019866-RA or CylT026847-RA or CylT026851-RA
   Note: Reaction included by getModelFromHomology

110. 1-Tetradecanoyl-sn-glycerol-3-phosphate O-acyltransferase (C18:0) (CoA Substrate) (AGPATCOA_MYRS_STC_c)
   1-tetradecanoyl-sn-glycerol 3-phosphate + Octadecanoyl-coa => 1-tetradecanoyl-2-octadecanoyl-sn-glycerol-3-phosphate + Coenzyme A  (cytosol)
   Genes: CylT015413-RA or CylT019863-RA or CylT019866-RA or CylT026847-RA or CylT026851-RA
   Note: Reaction included by getModelFromHomology

111. 1-Tetradecanoyl-sn-glycerol-3-phosphate O-acyltransferase (C18:1(9Z)) (CoA Substrate) (AGPATCOA_MYRS_OLE_c)
   1-tetradecanoyl-sn-glycerol 3-phosphate + Octadecenoyl-CoA (n-C18:1CoA) => 1-tetradecanoyl-2-9-octadecenoyl-sn-glycerol-3-phosphate + Coenzyme A  (cytosol)
   Genes: CylT015413-RA or CylT019863-RA or CylT019866-RA or CylT026847-RA or CylT026851-RA
   Note: Reaction included by getModelFromHomology

112. 1-Tetradecanoyl-sn-glycerol-3-phosphate O-acyltransferase (C20:5(5Z,8Z,11Z,14Z,17Z)) (CoA Substrate) (AGPATCOA_MYRS_EPA_c)
   1-tetradecanoyl-sn-glycerol 3-phosphate + Timnodonyl coenzyme A => 1-tetradecanoyl-2-5,8,11,14,17-eicosapentaenoyl-sn-glycerol-3-phosphate + Coenzyme A  (cytosol)
   Genes: CylT015413-RA or CylT019863-RA or CylT019866-RA or CylT026847-RA or CylT026851-RA
   Note: Reaction included by getModelFromHomology

113. 1-Tetradecanoyl-sn-glycerol-3-phosphate O-acyltransferase (C22:6(4Z,7Z,10Z,13Z,16Z,19Z)) (CoA Substrate) (AGPATCOA_MYRS_DHA_c)
   1-tetradecanoyl-sn-glycerol 3-phosphate + Cervonyl coenzyme A => 1-tetradecanoyl-2-4,7,10,13,16,19-docosahexaenoyl-sn-glycerol-3-phosphate + Coenzyme A  (cytosol)
   Genes: CylT015413-RA or CylT019863-RA or CylT019866-RA or CylT026847-RA or CylT026851-RA
   Note: Reaction included by getModelFromHomology

114. CDP-choline: diacylglycerol choline phosphotransferase (14:0/14:0) (CHOPT_MYRS_MYRS_c)
   1,2-Diacyl-sn-glycerol (ditetradecanoyl, n-C14:0) + CDPcholine C14H25N4O11P2 => CMP C9H12N3O8P + H+ + Phosphatidylcholine(14:0/14:0)  (cytosol)
   Genes: CylT001222-RA
   Note: Reaction included by getModelFromHomology

115. CDP-choline: diacylglycerol choline phosphotransferase (14:0/16:0) (CHOPT_MYRS_PALM_c)
   1,2-Diacyl-sn-glycerol(14:0/16:0) + CDPcholine C14H25N4O11P2 => CMP C9H12N3O8P + H+ + Phosphatidylcholine(14:0/16:0)  (cytosol)
   Genes: CylT001222-RA
   Note: Reaction included by getModelFromHomology

116. CDP-choline: diacylglycerol choline phosphotransferase (14:0/16:1(9Z)) (CHOPT_MYRS_HDE_c)
   1,2-Diacyl-sn-glycerol(14:0/16:1(9Z)) + CDPcholine C14H25N4O11P2 => CMP C9H12N3O8P + H+ + Phosphatidylcholine(14:0/16:1(9Z))  (cytosol)
   Genes: CylT001222-RA
   Note: Reaction included by getModelFromHomology

117. CDP-choline: diacylglycerol choline phosphotransferase (14:0/18:0) (CHOPT_MYRS_STC_c)
   1,2-Diacyl-sn-glycerol(14:0/18:0) + CDPcholine C14H25N4O11P2 => CMP C9H12N3O8P + H+ + Phosphatidylcholine(14:0/18:0)  (cytosol)
   Genes: CylT001222-RA
   Note: Reaction included by getModelFromHomology

118. CDP-choline: diacylglycerol choline phosphotransferase (14:0/18:1(9Z)) (CHOPT_MYRS_OLE_c)
   1,2-Diacyl-sn-glycerol(14:0/18:1(9Z)) + CDPcholine C14H25N4O11P2 => CMP C9H12N3O8P + H+ + Phosphatidylcholine(14:0/18:1(9Z))  (cytosol)
   Genes: CylT001222-RA
   Note: Reaction included by getModelFromHomology

119. CDP-choline: diacylglycerol choline phosphotransferase (14:0/20:5(5Z,8Z,11Z,14Z,17Z)) (CHOPT_MYRS_EPA_c)
   1,2-Diacyl-sn-glycerol(14:0/20:5(5Z,8Z,11Z,14Z,17Z)) + CDPcholine C14H25N4O11P2 => CMP C9H12N3O8P + H+ + Phosphatidylcholine(14:0/20:5(5Z,8Z,11Z,14Z,17Z))  (cytosol)
   Genes: CylT001222-RA
   Note: Reaction included by getModelFromHomology

120. CDP-choline: diacylglycerol choline phosphotransferase (14:0/22:6(4Z,7Z,10Z,13Z,16Z,19Z)) (CHOPT_MYRS_DHA_c)
   1,2-Diacyl-sn-glycerol(14:0/22:6(4Z,7Z,10Z,13Z,16Z,19Z)) + CDPcholine C14H25N4O11P2 => CMP C9H12N3O8P + H+ + Phosphatidylcholine(14:0/22:6(4Z,7Z,10Z,13Z,16Z,19Z))  (cytosol)
   Genes: CylT001222-RA
   Note: Reaction included by getModelFromHomology

121. CDP-choline: diacylglycerol choline phosphotransferase (16:0/14:0) (CHOPT_PALM_MYRS_c)
   1,2-Diacyl-sn-glycerol(16:0/14:0) + CDPcholine C14H25N4O11P2 => CMP C9H12N3O8P + H+ + Phosphatidylcholine(16:0/14:0)  (cytosol)
   Genes: CylT001222-RA
   Note: Reaction included by getModelFromHomology

122. CDP-choline: diacylglycerol choline phosphotransferase (16:0/16:0) (CHOPT_PALM_PALM_c)
   1,2-Diacyl-sn-glycerol (dihexadecanoyl, n-C16:0) + CDPcholine C14H25N4O11P2 => CMP C9H12N3O8P + H+ + Phosphatidylcholine(16:0/16:0)  (cytosol)
   Genes: CylT001222-RA
   Note: Reaction included by getModelFromHomology

123. CDP-choline: diacylglycerol choline phosphotransferase (16:0/16:1(9Z)) (CHOPT_PALM_HDE_c)
   1,2-Diacyl-sn-glycerol(16:0/16:1(9Z)) + CDPcholine C14H25N4O11P2 => CMP C9H12N3O8P + H+ + Phosphatidylcholine(16:0/16:1(9Z))  (cytosol)
   Genes: CylT001222-RA
   Note: Reaction included by getModelFromHomology

124. CDP-choline: diacylglycerol choline phosphotransferase (16:0/18:0) (CHOPT_PALM_STC_c)
   1,2-Diacyl-sn-glycerol(16:0/18:0) + CDPcholine C14H25N4O11P2 => CMP C9H12N3O8P + H+ + Phosphatidylcholine(16:0/18:0)  (cytosol)
   Genes: CylT001222-RA
   Note: Reaction included by getModelFromHomology

125. CDP-choline: diacylglycerol choline phosphotransferase (16:0/18:1(9Z)) (CHOPT_PALM_OLE_c)
   1,2-Diacyl-sn-glycerol (1-hexadecanoyl,2-(9Z)-octadecenoyl, 16:0/18:1(9Z)) + CDPcholine C14H25N4O11P2 => CMP C9H12N3O8P + H+ + Phosphatidylcholine(16:0/18:1(9Z))  (cytosol)
   Genes: CylT001222-RA
   Note: Reaction included by getModelFromHomology

126. CDP-choline: diacylglycerol choline phosphotransferase (16:0/20:5(5Z,8Z,11Z,14Z,17Z)) (CHOPT_PALM_EPA_c)
   1,2-Diacyl-sn-glycerol(16:0/20:5(5Z,8Z,11Z,14Z,17Z)) + CDPcholine C14H25N4O11P2 => CMP C9H12N3O8P + H+ + Phosphatidylcholine(16:0/20:5(5Z,8Z,11Z,14Z,17Z))  (cytosol)
   Genes: CylT001222-RA
   Note: Reaction included by getModelFromHomology

127. CDP-choline: diacylglycerol choline phosphotransferase (16:0/22:6(4Z,7Z,10Z,13Z,16Z,19Z)) (CHOPT_PALM_DHA_c)
   1,2-Diacyl-sn-glycerol(16:0/22:6(4Z,7Z,10Z,13Z,16Z,19Z)) + CDPcholine C14H25N4O11P2 => CMP C9H12N3O8P + H+ + Phosphatidylcholine(16:0/22:6(4Z,7Z,10Z,13Z,16Z,19Z))  (cytosol)
   Genes: CylT001222-RA
   Note: Reaction included by getModelFromHomology

128. CDP-choline: diacylglycerol choline phosphotransferase (16:1(9Z)/14:0) (CHOPT_HDE_MYRS_c)
   1,2-Diacyl-sn-glycerol(16:1(9Z)/14:0) + CDPcholine C14H25N4O11P2 => CMP C9H12N3O8P + H+ + Phosphatidylcholine(16:1(9Z)/14:0)  (cytosol)
   Genes: CylT001222-RA
   Note: Reaction included by getModelFromHomology

129. CDP-choline: diacylglycerol choline phosphotransferase (16:1(9Z)/16:0) (CHOPT_HDE_PALM_c)
   1,2-Diacyl-sn-glycerol(16:1(9Z)/16:0) + CDPcholine C14H25N4O11P2 => CMP C9H12N3O8P + H+ + Phosphatidylcholine(16:1(9Z)/16:0)  (cytosol)
   Genes: CylT001222-RA
   Note: Reaction included by getModelFromHomology

130. CDP-choline: diacylglycerol choline phosphotransferase (16:1(9Z)/16:1(9Z)) (CHOPT_HDE_HDE_c)
   1,2-Diacyl-sn-glycerol (dihexadec-9-enoyl, n-C16:1) + CDPcholine C14H25N4O11P2 => CMP C9H12N3O8P + H+ + Phosphatidylcholine(16:1(9Z)/16:1(9Z))  (cytosol)
   Genes: CylT001222-RA
   Note: Reaction included by getModelFromHomology

131. CDP-choline: diacylglycerol choline phosphotransferase (16:1(9Z)/18:0) (CHOPT_HDE_STC_c)
   1,2-Diacyl-sn-glycerol(16:1(9Z)/18:0) + CDPcholine C14H25N4O11P2 => CMP C9H12N3O8P + H+ + Phosphatidylcholine(16:1(9Z)/18:0)  (cytosol)
   Genes: CylT001222-RA
   Note: Reaction included by getModelFromHomology

132. CDP-choline: diacylglycerol choline phosphotransferase (16:1(9Z)/18:1(9Z)) (CHOPT_HDE_OLE_c)
   1,2-Diacyl-sn-glycerol(16:1(9Z)/18:1(9Z)) + CDPcholine C14H25N4O11P2 => CMP C9H12N3O8P + H+ + Phosphatidylcholine(16:1(9Z)/18:1(9Z))  (cytosol)
   Genes: CylT001222-RA
   Note: Reaction included by getModelFromHomology

133. CDP-choline: diacylglycerol choline phosphotransferase (16:1(9Z)/20:5(5Z,8Z,11Z,14Z,17Z)) (CHOPT_HDE_EPA_c)
   1,2-Diacyl-sn-glycerol(16:1(9Z)/20:5(5Z,8Z,11Z,14Z,17Z)) + CDPcholine C14H25N4O11P2 => CMP C9H12N3O8P + H+ + Phosphatidylcholine(16:1(9Z)/20:5(5Z,8Z,11Z,14Z,17Z))  (cytosol)
   Genes: CylT001222-RA
   Note: Reaction included by getModelFromHomology

134. CDP-choline: diacylglycerol choline phosphotransferase (16:1(9Z)/22:6(4Z,7Z,10Z,13Z,16Z,19Z)) (CHOPT_HDE_DHA_c)
   1,2-Diacyl-sn-glycerol(16:1(9Z)/22:6(4Z,7Z,10Z,13Z,16Z,19Z)) + CDPcholine C14H25N4O11P2 => CMP C9H12N3O8P + H+ + Phosphatidylcholine(16:1(9Z)/22:6(4Z,7Z,10Z,13Z,16Z,19Z))  (cytosol)
   Genes: CylT001222-RA
   Note: Reaction included by getModelFromHomology

135. CDP-choline: diacylglycerol choline phosphotransferase (18:0/14:0) (CHOPT_STC_MYRS_c)
   1,2-Diacyl-sn-glycerol(18:0/14:0) + CDPcholine C14H25N4O11P2 => CMP C9H12N3O8P + H+ + Phosphatidylcholine(18:0/14:0)  (cytosol)
   Genes: CylT001222-RA
   Note: Reaction included by getModelFromHomology

136. CDP-choline: diacylglycerol choline phosphotransferase (18:0/16:0) (CHOPT_STC_PALM_c)
   1,2-Diacyl-sn-glycerol(18:0/16:0) + CDPcholine C14H25N4O11P2 => CMP C9H12N3O8P + H+ + Phosphatidylcholine(18:0/16:0)  (cytosol)
   Genes: CylT001222-RA
   Note: Reaction included by getModelFromHomology

137. CDP-choline: diacylglycerol choline phosphotransferase (18:0/16:1(9Z)) (CHOPT_STC_HDE_c)
   1,2-Diacyl-sn-glycerol(18:0/16:1(9Z)) + CDPcholine C14H25N4O11P2 => CMP C9H12N3O8P + H+ + Phosphatidylcholine(18:0/16:1(9Z))  (cytosol)
   Genes: CylT001222-RA
   Note: Reaction included by getModelFromHomology

138. CDP-choline: diacylglycerol choline phosphotransferase (18:0/18:0) (CHOPT_STC_STC_c)
   1,2-Diacyl-sn-glycerol (dioctadecanoyl, n-C18:0) + CDPcholine C14H25N4O11P2 => CMP C9H12N3O8P + H+ + Phosphatidylcholine(18:0/18:0)  (cytosol)
   Genes: CylT001222-RA
   Note: Reaction included by getModelFromHomology

139. CDP-choline: diacylglycerol choline phosphotransferase (18:0/18:1(9Z)) (CHOPT_STC_OLE_c)
   1,2-Diacyl-sn-glycerol (1-octadecanoyl,2-(9Z)-octadecenoyl, 18:0/18:1(9Z)) + CDPcholine C14H25N4O11P2 => CMP C9H12N3O8P + H+ + Phosphatidylcholine(18:0/18:1(9Z))  (cytosol)
   Genes: CylT001222-RA
   Note: Reaction included by getModelFromHomology

140. CDP-choline: diacylglycerol choline phosphotransferase (18:0/20:5(5Z,8Z,11Z,14Z,17Z)) (CHOPT_STC_EPA_c)
   1,2-Diacyl-sn-glycerol(18:0/20:5(5Z,8Z,11Z,14Z,17Z)) + CDPcholine C14H25N4O11P2 => CMP C9H12N3O8P + H+ + Phosphatidylcholine(18:0/20:5(5Z,8Z,11Z,14Z,17Z))  (cytosol)
   Genes: CylT001222-RA
   Note: Reaction included by getModelFromHomology

141. CDP-choline: diacylglycerol choline phosphotransferase (18:0/22:6(4Z,7Z,10Z,13Z,16Z,19Z)) (CHOPT_STC_DHA_c)
   1,2-Diacyl-sn-glycerol(18:0/22:6(4Z,7Z,10Z,13Z,16Z,19Z)) + CDPcholine C14H25N4O11P2 => CMP C9H12N3O8P + H+ + Phosphatidylcholine(18:0/22:6(4Z,7Z,10Z,13Z,16Z,19Z))  (cytosol)
   Genes: CylT001222-RA
   Note: Reaction included by getModelFromHomology

142. CDP-choline: diacylglycerol choline phosphotransferase (18:1(9Z)/14:0) (CHOPT_OLE_MYRS_c)
   1,2-Diacyl-sn-glycerol(18:1(9Z)/14:0) + CDPcholine C14H25N4O11P2 => CMP C9H12N3O8P + H+ + Phosphatidylcholine(18:1(9Z)/14:0)  (cytosol)
   Genes: CylT001222-RA
   Note: Reaction included by getModelFromHomology

143. CDP-choline: diacylglycerol choline phosphotransferase (18:1(9Z)/16:0) (CHOPT_OLE_PALM_c)
   1,2-Diacyl-sn-glycerol (1-(9Z)-octadecenoyl,2-hexadecanoyl, 18:1(9Z)/16:0) + CDPcholine C14H25N4O11P2 => CMP C9H12N3O8P + H+ + Phosphatidylcholine(18:1(9Z)/16:0)  (cytosol)
   Genes: CylT001222-RA
   Note: Reaction included by getModelFromHomology

144. CDP-choline: diacylglycerol choline phosphotransferase (18:1(9Z)/16:1(9Z)) (CHOPT_OLE_HDE_c)
   1,2-Diacyl-sn-glycerol (1-(9Z)-octadecenoyl,2-(9Z)-hexadecenoyl, 18:1(9Z)/16:1(9Z)) + CDPcholine C14H25N4O11P2 => CMP C9H12N3O8P + H+ + Phosphatidylcholine(18:1(9Z)/16:1(9Z))  (cytosol)
   Genes: CylT001222-RA
   Note: Reaction included by getModelFromHomology

145. CDP-choline: diacylglycerol choline phosphotransferase (18:1(9Z)/18:0) (CHOPT_OLE_STC_c)
   1,2-Diacyl-sn-glycerol(18:1(9Z)/18:0) + CDPcholine C14H25N4O11P2 => CMP C9H12N3O8P + H+ + Phosphatidylcholine(18:1(9Z)/18:0)  (cytosol)
   Genes: CylT001222-RA
   Note: Reaction included by getModelFromHomology

146. CDP-choline: diacylglycerol choline phosphotransferase (18:1(9Z)/18:1(9Z)) (CHOPT_OLE_OLE_c)
   1,2-Diacyl-sn-glycerol (dioctadec-9-enoyl, n-C18 1) + CDPcholine C14H25N4O11P2 => CMP C9H12N3O8P + H+ + Phosphatidylcholine(18:1(9Z)/18:1(9Z))  (cytosol)
   Genes: CylT001222-RA
   Note: Reaction included by getModelFromHomology

147. CDP-choline: diacylglycerol choline phosphotransferase (18:1(9Z)/20:5(5Z,8Z,11Z,14Z,17Z)) (CHOPT_OLE_EPA_c)
   1,2-Diacyl-sn-glycerol(18:1(9Z)/20:5(5Z,8Z,11Z,14Z,17Z)) + CDPcholine C14H25N4O11P2 => CMP C9H12N3O8P + H+ + Phosphatidylcholine(18:1(9Z)/20:5(5Z,8Z,11Z,14Z,17Z))  (cytosol)
   Genes: CylT001222-RA
   Note: Reaction included by getModelFromHomology

148. CDP-choline: diacylglycerol choline phosphotransferase (18:1(9Z)/22:6(4Z,7Z,10Z,13Z,16Z,19Z)) (CHOPT_OLE_DHA_c)
   1,2-Diacyl-sn-glycerol(18:1(9Z)/22:6(4Z,7Z,10Z,13Z,16Z,19Z)) + CDPcholine C14H25N4O11P2 => CMP C9H12N3O8P + H+ + Phosphatidylcholine(18:1(9Z)/22:6(4Z,7Z,10Z,13Z,16Z,19Z))  (cytosol)
   Genes: CylT001222-RA
   Note: Reaction included by getModelFromHomology

149. CDP-choline: diacylglycerol choline phosphotransferase (20:5(5Z,8Z,11Z,14Z,17Z)/14:0) (CHOPT_EPA_MYRS_c)
   1,2-Diacyl-sn-glycerol(20:5(5Z,8Z,11Z,14Z,17Z)/14:0) + CDPcholine C14H25N4O11P2 => CMP C9H12N3O8P + H+ + Phosphatidylcholine(20:5(5Z,8Z,11Z,14Z,17Z)/14:0)  (cytosol)
   Genes: CylT001222-RA
   Note: Reaction included by getModelFromHomology

150. CDP-choline: diacylglycerol choline phosphotransferase (20:5(5Z,8Z,11Z,14Z,17Z)/16:0) (CHOPT_EPA_PALM_c)
   1,2-Diacyl-sn-glycerol(20:5(5Z,8Z,11Z,14Z,17Z)/16:0) + CDPcholine C14H25N4O11P2 => CMP C9H12N3O8P + H+ + Phosphatidylcholine(20:5(5Z,8Z,11Z,14Z,17Z)/16:0)  (cytosol)
   Genes: CylT001222-RA
   Note: Reaction included by getModelFromHomology

151. CDP-choline: diacylglycerol choline phosphotransferase (20:5(5Z,8Z,11Z,14Z,17Z)/16:1(9Z)) (CHOPT_EPA_HDE_c)
   1,2-Diacyl-sn-glycerol(20:5(5Z,8Z,11Z,14Z,17Z)/16:1(9Z)) + CDPcholine C14H25N4O11P2 => CMP C9H12N3O8P + H+ + Phosphatidylcholine(20:5(5Z,8Z,11Z,14Z,17Z)/16:1(9Z))  (cytosol)
   Genes: CylT001222-RA
   Note: Reaction included by getModelFromHomology

152. CDP-choline: diacylglycerol choline phosphotransferase (20:5(5Z,8Z,11Z,14Z,17Z)/18:0) (CHOPT_EPA_STC_c)
   1,2-Diacyl-sn-glycerol(20:5(5Z,8Z,11Z,14Z,17Z)/18:0) + CDPcholine C14H25N4O11P2 => CMP C9H12N3O8P + H+ + Phosphatidylcholine(20:5(5Z,8Z,11Z,14Z,17Z)/18:0)  (cytosol)
   Genes: CylT001222-RA
   Note: Reaction included by getModelFromHomology

153. CDP-choline: diacylglycerol choline phosphotransferase (20:5(5Z,8Z,11Z,14Z,17Z)/18:1(9Z)) (CHOPT_EPA_OLE_c)
   1,2-Diacyl-sn-glycerol(20:5(5Z,8Z,11Z,14Z,17Z)/18:1(9Z)) + CDPcholine C14H25N4O11P2 => CMP C9H12N3O8P + H+ + Phosphatidylcholine(20:5(5Z,8Z,11Z,14Z,17Z)/18:1(9Z))  (cytosol)
   Genes: CylT001222-RA
   Note: Reaction included by getModelFromHomology

154. CDP-choline: diacylglycerol choline phosphotransferase (20:5(5Z,8Z,11Z,14Z,17Z)/20:5(5Z,8Z,11Z,14Z,17Z)) (CHOPT_EPA_EPA_c)
   1,2-Diacyl-sn-glycerol(20:5(5Z,8Z,11Z,14Z,17Z)/20:5(5Z,8Z,11Z,14Z,17Z)) + CDPcholine C14H25N4O11P2 => CMP C9H12N3O8P + H+ + Phosphatidylcholine(20:5(5Z,8Z,11Z,14Z,17Z)/20:5(5Z,8Z,11Z,14Z,17Z))  (cytosol)
   Genes: CylT001222-RA
   Note: Reaction included by getModelFromHomology

155. CDP-choline: diacylglycerol choline phosphotransferase (20:5(5Z,8Z,11Z,14Z,17Z)/22:6(4Z,7Z,10Z,13Z,16Z,19Z)) (CHOPT_EPA_DHA_c)
   1,2-Diacyl-sn-glycerol(20:5(5Z,8Z,11Z,14Z,17Z)/22:6(4Z,7Z,10Z,13Z,16Z,19Z)) + CDPcholine C14H25N4O11P2 => CMP C9H12N3O8P + H+ + Phosphatidylcholine(20:5(5Z,8Z,11Z,14Z,17Z)/22:6(4Z,7Z,10Z,13Z,16Z,19Z))  (cytosol)
   Genes: CylT001222-RA
   Note: Reaction included by getModelFromHomology

156. CDP-choline: diacylglycerol choline phosphotransferase (22:6(4Z,7Z,10Z,13Z,16Z,19Z)/14:0) (CHOPT_DHA_MYRS_c)
   1,2-Diacyl-sn-glycerol(22:6(4Z,7Z,10Z,13Z,16Z,19Z)/14:0) + CDPcholine C14H25N4O11P2 => CMP C9H12N3O8P + H+ + Phosphatidylcholine(22:6(4Z,7Z,10Z,13Z,16Z,19Z)/14:0)  (cytosol)
   Genes: CylT001222-RA
   Note: Reaction included by getModelFromHomology

157. CDP-choline: diacylglycerol choline phosphotransferase (22:6(4Z,7Z,10Z,13Z,16Z,19Z)/16:0) (CHOPT_DHA_PALM_c)
   1,2-Diacyl-sn-glycerol(22:6(4Z,7Z,10Z,13Z,16Z,19Z)/16:0) + CDPcholine C14H25N4O11P2 => CMP C9H12N3O8P + H+ + Phosphatidylcholine(22:6(4Z,7Z,10Z,13Z,16Z,19Z)/16:0)  (cytosol)
   Genes: CylT001222-RA
   Note: Reaction included by getModelFromHomology

158. CDP-choline: diacylglycerol choline phosphotransferase (22:6(4Z,7Z,10Z,13Z,16Z,19Z)/16:1(9Z)) (CHOPT_DHA_HDE_c)
   1,2-Diacyl-sn-glycerol(22:6(4Z,7Z,10Z,13Z,16Z,19Z)/16:1(9Z)) + CDPcholine C14H25N4O11P2 => CMP C9H12N3O8P + H+ + Phosphatidylcholine(22:6(4Z,7Z,10Z,13Z,16Z,19Z)/16:1(9Z))  (cytosol)
   Genes: CylT001222-RA
   Note: Reaction included by getModelFromHomology

159. CDP-choline: diacylglycerol choline phosphotransferase (22:6(4Z,7Z,10Z,13Z,16Z,19Z)/18:0) (CHOPT_DHA_STC_c)
   1,2-Diacyl-sn-glycerol(22:6(4Z,7Z,10Z,13Z,16Z,19Z)/18:0) + CDPcholine C14H25N4O11P2 => CMP C9H12N3O8P + H+ + Phosphatidylcholine(22:6(4Z,7Z,10Z,13Z,16Z,19Z)/18:0)  (cytosol)
   Genes: CylT001222-RA
   Note: Reaction included by getModelFromHomology

160. CDP-choline: diacylglycerol choline phosphotransferase (22:6(4Z,7Z,10Z,13Z,16Z,19Z)/18:1(9Z)) (CHOPT_DHA_OLE_c)
   1,2-Diacyl-sn-glycerol(22:6(4Z,7Z,10Z,13Z,16Z,19Z)/18:1(9Z)) + CDPcholine C14H25N4O11P2 => CMP C9H12N3O8P + H+ + Phosphatidylcholine(22:6(4Z,7Z,10Z,13Z,16Z,19Z)/18:1(9Z))  (cytosol)
   Genes: CylT001222-RA
   Note: Reaction included by getModelFromHomology

161. CDP-choline: diacylglycerol choline phosphotransferase (22:6(4Z,7Z,10Z,13Z,16Z,19Z)/20:5(5Z,8Z,11Z,14Z,17Z)) (CHOPT_DHA_EPA_c)
   1,2-Diacyl-sn-glycerol(22:6(4Z,7Z,10Z,13Z,16Z,19Z)/20:5(5Z,8Z,11Z,14Z,17Z)) + CDPcholine C14H25N4O11P2 => CMP C9H12N3O8P + H+ + Phosphatidylcholine(22:6(4Z,7Z,10Z,13Z,16Z,19Z)/20:5(5Z,8Z,11Z,14Z,17Z))  (cytosol)
   Genes: CylT001222-RA
   Note: Reaction included by getModelFromHomology

162. CDP-choline: diacylglycerol choline phosphotransferase (22:6(4Z,7Z,10Z,13Z,16Z,19Z)/22:6(4Z,7Z,10Z,13Z,16Z,19Z)) (CHOPT_DHA_DHA_c)
   1,2-Diacyl-sn-glycerol(22:6(4Z,7Z,10Z,13Z,16Z,19Z)/22:6(4Z,7Z,10Z,13Z,16Z,19Z)) + CDPcholine C14H25N4O11P2 => CMP C9H12N3O8P + H+ + Phosphatidylcholine(22:6(4Z,7Z,10Z,13Z,16Z,19Z)/22:6(4Z,7Z,10Z,13Z,16Z,19Z))  (cytosol)
   Genes: CylT001222-RA
   Note: Reaction included by getModelFromHomology

163. Diacylglycerol kinase (n-C14:0) (DAGK140)
   1,2-Diacyl-sn-glycerol (ditetradecanoyl, n-C14:0) + ATP C10H12N5O13P3 => 1,2-ditetradecanoyl-sn-glycerol 3-phosphate + ADP C10H12N5O10P2 + H+  (cytosol)
   Genes: CylT006033-RA
   Note: Reaction included by getModelFromHomology

164. Diacylglycerol kinase(14:0/16:0) (DAGK_MYRS_PALM_c)
   1,2-Diacyl-sn-glycerol(14:0/16:0) + ATP C10H12N5O13P3 => 1-tetradecanoyl-2-hexadecanoyl-sn-glycerol-3-phosphate + ADP C10H12N5O10P2 + H+  (cytosol)
   Genes: CylT006033-RA
   Note: Reaction included by getModelFromHomology

165. Diacylglycerol kinase(14:0/16:1(9Z)) (DAGK_MYRS_HDE_c)
   1,2-Diacyl-sn-glycerol(14:0/16:1(9Z)) + ATP C10H12N5O13P3 => 1-tetradecanoyl-2-9-hexadecenoyl-sn-glycerol-3-phosphate + ADP C10H12N5O10P2 + H+  (cytosol)
   Genes: CylT006033-RA
   Note: Reaction included by getModelFromHomology

166. Diacylglycerol kinase(14:0/18:0) (DAGK_MYRS_STC_c)
   1,2-Diacyl-sn-glycerol(14:0/18:0) + ATP C10H12N5O13P3 => 1-tetradecanoyl-2-octadecanoyl-sn-glycerol-3-phosphate + ADP C10H12N5O10P2 + H+  (cytosol)
   Genes: CylT006033-RA
   Note: Reaction included by getModelFromHomology

167. Diacylglycerol kinase(14:0/18:1(9Z)) (DAGK_MYRS_OLE_c)
   1,2-Diacyl-sn-glycerol(14:0/18:1(9Z)) + ATP C10H12N5O13P3 => 1-tetradecanoyl-2-9-octadecenoyl-sn-glycerol-3-phosphate + ADP C10H12N5O10P2 + H+  (cytosol)
   Genes: CylT006033-RA
   Note: Reaction included by getModelFromHomology

168. Diacylglycerol kinase(14:0/20:5(5Z,8Z,11Z,14Z,17Z)) (DAGK_MYRS_EPA_c)
   1,2-Diacyl-sn-glycerol(14:0/20:5(5Z,8Z,11Z,14Z,17Z)) + ATP C10H12N5O13P3 => 1-tetradecanoyl-2-5,8,11,14,17-eicosapentaenoyl-sn-glycerol-3-phosphate + ADP C10H12N5O10P2 + H+  (cytosol)
   Genes: CylT006033-RA
   Note: Reaction included by getModelFromHomology

169. Diacylglycerol kinase(14:0/22:6(4Z,7Z,10Z,13Z,16Z,19Z)) (DAGK_MYRS_DHA_c)
   1,2-Diacyl-sn-glycerol(14:0/22:6(4Z,7Z,10Z,13Z,16Z,19Z)) + ATP C10H12N5O13P3 => 1-tetradecanoyl-2-4,7,10,13,16,19-docosahexaenoyl-sn-glycerol-3-phosphate + ADP C10H12N5O10P2 + H+  (cytosol)
   Genes: CylT006033-RA
   Note: Reaction included by getModelFromHomology

170. Diacylglycerol kinase(16:0/14:0) (DAGK_PALM_MYRS_c)
   1,2-Diacyl-sn-glycerol(16:0/14:0) + ATP C10H12N5O13P3 => 1-hexadecanoyl-2-tetradecanoyl-sn-glycerol-3-phosphate + ADP C10H12N5O10P2 + H+  (cytosol)
   Genes: CylT006033-RA
   Note: Reaction included by getModelFromHomology

171. Diacylglycerol kinase (n-C16:0) (DAGK160), EC 2.7.1.107
   1,2-Diacyl-sn-glycerol (dihexadecanoyl, n-C16:0) + ATP C10H12N5O13P3 => 1,2-dihexadecanoyl-sn-glycerol 3-phosphate + ADP C10H12N5O10P2 + H+  (cytosol)
   Genes: CylT006033-RA
   Note: Reaction included by getModelFromHomology

172. Diacylglycerol kinase(16:0/16:1(9Z)) (DAGK_PALM_HDE_c)
   1,2-Diacyl-sn-glycerol(16:0/16:1(9Z)) + ATP C10H12N5O13P3 => 1-hexadecanoyl-2-9-hexadecenoyl-sn-glycerol-3-phosphate + ADP C10H12N5O10P2 + H+  (cytosol)
   Genes: CylT006033-RA
   Note: Reaction included by getModelFromHomology

173. Diacylglycerol kinase(16:0/18:0) (DAGK_PALM_STC_c)
   1,2-Diacyl-sn-glycerol(16:0/18:0) + ATP C10H12N5O13P3 => 1-hexadecanoyl-2-octadecanoyl-sn-glycerol-3-phosphate + ADP C10H12N5O10P2 + H+  (cytosol)
   Genes: CylT006033-RA
   Note: Reaction included by getModelFromHomology

174. Diacylglycerol kinase (16:0/18:1(9Z)) (DAGK1601819Z)
   1,2-Diacyl-sn-glycerol (1-hexadecanoyl,2-(9Z)-octadecenoyl, 16:0/18:1(9Z)) + ATP C10H12N5O13P3 => 1-hexadecanoyl,2-(9Z)-octadecenoyl-sn-glycerol 3-phosphate + ADP C10H12N5O10P2 + H+  (cytosol)
   Genes: CylT006033-RA
   Note: Reaction included by getModelFromHomology

175. Diacylglycerol kinase(16:0/20:5(5Z,8Z,11Z,14Z,17Z)) (DAGK_PALM_EPA_c)
   1,2-Diacyl-sn-glycerol(16:0/20:5(5Z,8Z,11Z,14Z,17Z)) + ATP C10H12N5O13P3 => 1-hexadecanoyl-2-5,8,11,14,17-eicosapentaenoyl-sn-glycerol-3-phosphate + ADP C10H12N5O10P2 + H+  (cytosol)
   Genes: CylT006033-RA
   Note: Reaction included by getModelFromHomology

176. Diacylglycerol kinase(16:0/22:6(4Z,7Z,10Z,13Z,16Z,19Z)) (DAGK_PALM_DHA_c)
   1,2-Diacyl-sn-glycerol(16:0/22:6(4Z,7Z,10Z,13Z,16Z,19Z)) + ATP C10H12N5O13P3 => 1-hexadecanoyl-2-4,7,10,13,16,19-docosahexaenoyl-sn-glycerol-3-phosphate + ADP C10H12N5O10P2 + H+  (cytosol)
   Genes: CylT006033-RA
   Note: Reaction included by getModelFromHomology

177. Diacylglycerol kinase(16:1(9Z)/14:0) (DAGK_HDE_MYRS_c)
   1,2-Diacyl-sn-glycerol(16:1(9Z)/14:0) + ATP C10H12N5O13P3 => 1-9-hexadecenoyl-2-tetradecanoyl-sn-glycerol-3-phosphate + ADP C10H12N5O10P2 + H+  (cytosol)
   Genes: CylT006033-RA
   Note: Reaction included by getModelFromHomology

178. Diacylglycerol kinase(16:1(9Z)/16:0) (DAGK_HDE_PALM)
   1,2-Diacyl-sn-glycerol(16:1(9Z)/16:0) + ATP C10H12N5O13P3 => 1-9-Hexadecenoyl-2-Hexadecanoyl-sn-glycerol-3-phosphate + ADP C10H12N5O10P2 + H+  (cytosol)
   Genes: CylT006033-RA
   Note: Reaction included by getModelFromHomology

179. Diacylglycerol kinase (n-C16:1) (DAGK161)
   1,2-Diacyl-sn-glycerol (dihexadec-9-enoyl, n-C16:1) + ATP C10H12N5O13P3 => 1,2-dihexadec-9-enoyl-sn-glycerol 3-phosphate + ADP C10H12N5O10P2 + H+  (cytosol)
   Genes: CylT006033-RA
   Note: Reaction included by getModelFromHomology

180. Diacylglycerol kinase(16:1(9Z)/18:0) (DAGK_HDE_STC_c)
   1,2-Diacyl-sn-glycerol(16:1(9Z)/18:0) + ATP C10H12N5O13P3 => 1-9-hexadecenoyl-2-octadecanoyl-sn-glycerol-3-phosphate + ADP C10H12N5O10P2 + H+  (cytosol)
   Genes: CylT006033-RA
   Note: Reaction included by getModelFromHomology

181. Diacylglycerol kinase(16:1(9Z)/18:1(9Z)) (DAGK_HDE_OLE_c)
   1,2-Diacyl-sn-glycerol(16:1(9Z)/18:1(9Z)) + ATP C10H12N5O13P3 => 1-9-hexadecenoyl-2-9-octadecenoyl-sn-glycerol-3-phosphate + ADP C10H12N5O10P2 + H+  (cytosol)
   Genes: CylT006033-RA
   Note: Reaction included by getModelFromHomology

182. Diacylglycerol kinase(16:1(9Z)/20:5(5Z,8Z,11Z,14Z,17Z)) (DAGK_HDE_EPA_c)
   1,2-Diacyl-sn-glycerol(16:1(9Z)/20:5(5Z,8Z,11Z,14Z,17Z)) + ATP C10H12N5O13P3 => 1-9-hexadecenoyl-2-5,8,11,14,17-eicosapentaenoyl-sn-glycerol-3-phosphate + ADP C10H12N5O10P2 + H+  (cytosol)
   Genes: CylT006033-RA
   Note: Reaction included by getModelFromHomology

183. Diacylglycerol kinase(16:1(9Z)/22:6(4Z,7Z,10Z,13Z,16Z,19Z)) (DAGK_HDE_DHA_c)
   1,2-Diacyl-sn-glycerol(16:1(9Z)/22:6(4Z,7Z,10Z,13Z,16Z,19Z)) + ATP C10H12N5O13P3 => 1-9-hexadecenoyl-2-4,7,10,13,16,19-docosahexaenoyl-sn-glycerol-3-phosphate + ADP C10H12N5O10P2 + H+  (cytosol)
   Genes: CylT006033-RA
   Note: Reaction included by getModelFromHomology

184. Diacylglycerol kinase(18:0/14:0) (DAGK_STC_MYRS_c)
   1,2-Diacyl-sn-glycerol(18:0/14:0) + ATP C10H12N5O13P3 => 1-octadecanoyl-2-tetradecanoyl-sn-glycerol-3-phosphate + ADP C10H12N5O10P2 + H+  (cytosol)
   Genes: CylT006033-RA
   Note: Reaction included by getModelFromHomology

185. Diacylglycerol kinase(18:0/16:0) (DAGK_STC_PALM_c)
   1,2-Diacyl-sn-glycerol(18:0/16:0) + ATP C10H12N5O13P3 => 1-octadecanoyl-2-hexadecanoyl-sn-glycerol-3-phosphate + ADP C10H12N5O10P2 + H+  (cytosol)
   Genes: CylT006033-RA
   Note: Reaction included by getModelFromHomology

186. Diacylglycerol kinase(18:0/16:1(9Z)) (DAGK_STC_HDE_c)
   1,2-Diacyl-sn-glycerol(18:0/16:1(9Z)) + ATP C10H12N5O13P3 => 1-octadecanoyl-2-9-hexadecenoyl-sn-glycerol-3-phosphate + ADP C10H12N5O10P2 + H+  (cytosol)
   Genes: CylT006033-RA
   Note: Reaction included by getModelFromHomology

187. Diacylglycerol kinase (n-C18:0) (DAGK180)
   1,2-Diacyl-sn-glycerol (dioctadecanoyl, n-C18:0) + ATP C10H12N5O13P3 => 1,2-dioctadecanoyl-sn-glycerol 3-phosphate + ADP C10H12N5O10P2 + H+  (cytosol)
   Genes: CylT006033-RA
   Note: Reaction included by getModelFromHomology

188. Diacylglycerol kinase (18:0/18:1(9Z)) (DAGK1801819Z)
   1,2-Diacyl-sn-glycerol (1-octadecanoyl,2-(9Z)-octadecenoyl, 18:0/18:1(9Z)) + ATP C10H12N5O13P3 => 1-octadecanoyl,2-(9Z)-octadecenoyl-sn-glycerol 3-phosphate + ADP C10H12N5O10P2 + H+  (cytosol)
   Genes: CylT006033-RA
   Note: Reaction included by getModelFromHomology

189. Diacylglycerol kinase(18:0/20:5(5Z,8Z,11Z,14Z,17Z)) (DAGK_STC_EPA_c)
   1,2-Diacyl-sn-glycerol(18:0/20:5(5Z,8Z,11Z,14Z,17Z)) + ATP C10H12N5O13P3 => 1-octadecanoyl-2-5,8,11,14,17-eicosapentaenoyl-sn-glycerol-3-phosphate + ADP C10H12N5O10P2 + H+  (cytosol)
   Genes: CylT006033-RA
   Note: Reaction included by getModelFromHomology

190. Diacylglycerol kinase(18:0/22:6(4Z,7Z,10Z,13Z,16Z,19Z)) (DAGK_STC_DHA_c)
   1,2-Diacyl-sn-glycerol(18:0/22:6(4Z,7Z,10Z,13Z,16Z,19Z)) + ATP C10H12N5O13P3 => 1-octadecanoyl-2-4,7,10,13,16,19-docosahexaenoyl-sn-glycerol-3-phosphate + ADP C10H12N5O10P2 + H+  (cytosol)
   Genes: CylT006033-RA
   Note: Reaction included by getModelFromHomology

191. Diacylglycerol kinase(18:1(9Z)/14:0) (DAGK_OLE_MYRS_c)
   1,2-Diacyl-sn-glycerol(18:1(9Z)/14:0) + ATP C10H12N5O13P3 => 1-9-octadecenoyl-2-tetradecanoyl-sn-glycerol-3-phosphate + ADP C10H12N5O10P2 + H+  (cytosol)
   Genes: CylT006033-RA
   Note: Reaction included by getModelFromHomology

192. Diacylglycerol kinase(18:1(9Z)/16:0) (DAGK_OLE_PALM)
   1,2-Diacyl-sn-glycerol (1-(9Z)-octadecenoyl,2-hexadecanoyl, 18:1(9Z)/16:0) + ATP C10H12N5O13P3 => 1-(9Z)-octadecenoyl,2-hexadecanoyl-sn-glycerol 3-phosphate + ADP C10H12N5O10P2 + H+  (cytosol)
   Genes: CylT006033-RA
   Note: Reaction included by getModelFromHomology